Drug metabolism - other enzymes in Helicobacter pylori Shi112
Subsystem of 1163740.3 (emmamglass/PATHGENN), a genome-scale metabolic model of Helicobacter pylori Shi112. It holds 4 reactions and 4 genes.
The model file names no subsystems; reactions are grouped by the subsystem or pathway that their identifiers have in BiGG, VMH, KEGG or MetaCyc, so a group may be only a fragment of its pathway.
The model names genes by KEGG entries, such as dau:Daud_2046. These are probably homologs, not this organism's own genes.

1. 5'-deoxy-5-fluorocytidine aminohydrolase (rxn11749_c), EC 3.5.4.5
   5'-Deoxy-5-fluorocytidine + H2O + H+ <-> Doxifluridine + NH3  (cytosol)
   Genes: dau:Daud_2046

2. 6-thioinosine 5'-monophosphate:NAD+ oxidoreductase (rxn11768_c), EC 1.1.1.205
   6-Thioinosine 5'-monophosphate + H2O + NAD <-> 6-Thioxanthine 5'-monophosphate + NADH + H+  (cytosol)
   Genes: hhp:HPSH112_02840

3. 6-Thioxanthine 5'-Monophosphate:L-Glutamine Amido-Ligase (Amp-Forming) (rxn11772_c), EC 6.3.5.2
   6-Thioxanthine 5'-monophosphate + H2O + ATP + L-Glutamine <-> 6-Thioguanosine monophosphate + PPi + AMP + L-Glutamate + 3 H+  (cytosol)
   Genes: hhp:HPSH112_05170

4. alpha-fluoro-beta-ureidopropionic acid amidohydrolase (rxn11756_c), EC 3.5.1.6
   2-Fluoro-3-ureidopropionic acid + H2O + 2 H+ -> alpha-Fluoro-beta-alanine + CO2 + NH3  (cytosol)
   Genes: sulc:CVO_06135

Genes: dau:Daud_2046, hhp:HPSH112_05170, hhp:HPSH112_02840, sulc:CVO_06135